One subsystem of C_difficile_630 (cumbof/muODE), a genome-scale metabolic model of an organism or community that the file does not name: 17 reactions and 3 genes.

- ATP + 2'-Deoxy-5-hydroxymethylcytidine-5'-diphosphate <-> ADP + 2'-Deoxy-5-hydroxymethylcytidine-5'-triphosphate in the cytosol. ATP:2'-deoxy-5-hydroxymethylcytidine-5'-diphosphate phosphotransferase (EC 2.7.4.6), encoded by NC_009089_1_99.
- ATP + UDP <-> ADP + UTP in the cytosol. ATP:UDP phosphotransferase (EC 2.7.4.6), encoded by NC_009089_1_99.
- ATP + GDP <-> ADP + GTP in the cytosol. ATP:GDP phosphotransferase (EC 2.7.4.6), encoded by NC_009089_1_99.
- ATP + NDP <-> ADP + NTP in the cytosol. ATP:nucleoside-diphosphate phosphotransferase (EC 2.7.4.6), encoded by NC_009089_1_99.
- ATP + CDP <-> ADP + CTP in the cytosol. ATP:CDP phosphotransferase (EC 2.7.4.6), encoded by NC_009089_1_99.
- ATP + IDP <-> ADP + ITP in the cytosol. ATP:IDP phosphotransferase (EC 2.7.4.6), encoded by NC_009089_1_99.
- ATP + dTDP <-> ADP + TTP in the cytosol. ATP:dTDP phosphotransferase (EC 2.7.4.6), encoded by NC_009089_1_99.
- ATP + dIDP <-> ADP + dITP in the cytosol. ATP:dIDP phosphotransferase (EC 2.7.4.6), encoded by NC_009089_1_99.
- ATP + dADP <-> ADP + dATP in the cytosol. ATP:dADP phosphotransferase (EC 2.7.4.6), encoded by NC_009089_1_99.
- ATP + dGDP <-> ADP + dGTP in the cytosol. ATP:dGDP phosphotransferase (EC 2.7.4.6), encoded by NC_009089_1_99.
- ATP + dCDP <-> ADP + dCTP in the cytosol. ATP:dCDP phosphotransferase (EC 2.7.4.6), encoded by NC_009089_1_99.
- ATP + dUDP <-> ADP + dUTP in the cytosol. ATP:dUDP phosphotransferase (EC 2.7.4.6), encoded by NC_009089_1_99.
- ADP + trdrd -> H2O + dADP + trdox in the cytosol. 2'-Deoxyadenosine 5'-diphosphate:oxidized-thioredoxin 2'-oxidoreductase (EC 1.17.4.1), encoded by NC_009089_1_3107 and NC_009089_1_3108.
- H2O + trdox + 2'-Deoxyribonucleoside diphosphate <-> trdrd + Ribonucleoside diphosphate in the cytosol. 2'-Deoxyribonucleoside diphosphate:oxidized-thioredoxin 2'-oxidoreductase (EC 1.17.4.1), encoded by NC_009089_1_3107 and NC_009089_1_3108.
- GDP + trdrd -> H2O + dGDP + trdox in the cytosol. 2'-Deoxyguanosine 5'-diphosphate:oxidized-thioredoxin 2'-oxidoreductase (EC 1.17.4.1), encoded by NC_009089_1_3107 and NC_009089_1_3108.
- UDP + trdrd -> H2O + dUDP + trdox in the cytosol. 2'-Deoxyuridine 5'-diphosphate:oxidized-thioredoxin 2'-oxidoreductase (EC 1.17.4.1), encoded by NC_009089_1_3107 and NC_009089_1_3108.
- CDP + trdrd -> H2O + dCDP + trdox in the cytosol. 2'-Deoxycytidine diphosphate:oxidized-thioredoxin 2'-oxidoreductase (EC 1.17.4.1), encoded by NC_009089_1_3107 and NC_009089_1_3108.

Subsystem: adenosine deoxyribonucleotides de novo biosynthesis